Pathway: Galactose metabolism - Haemophilus influenzae 723
KEGG pathway hix00052
Organism: Haemophilus influenzae 723 (Prokaryotes > Bacteria > other Gammaproteobacteria > Haemophilus)
The steps and any description are KEGG's general ones. This genome's genes are matched to them by orthology.
Class: Metabolism > Carbohydrate metabolism

[Galactose degradation, Leloir pathway, galactose => alpha-D-glucose-1P (module M00632, complete in this genome)]
(1) D-Galactose <=> alpha-D-Galactose (R10619, EC 5.1.3.3). Catalysed by aldose 1-epimerase: galM (NTHI723_00790).
(2) alpha-D-Galactose => alpha-D-Galactose 1-phosphate. ATP + alpha-D-Galactose <=> ADP + alpha-D-Galactose 1-phosphate (R01092, EC 2.7.1.6). Catalysed by galactokinase: galK (NTHI723_00789).
(3) alpha-D-Galactose 1-phosphate + UDP-glucose <=> UDP-alpha-D-galactose + D-Glucose 1-phosphate. UDP-glucose + alpha-D-Galactose 1-phosphate <=> D-Glucose 1-phosphate + UDP-alpha-D-galactose (R00955, EC 2.7.7.12). Catalysed by UDPglucose--hexose-1-phosphate uridylyltransferase: galT (NTHI723_00788).
(4) UDP-alpha-D-galactose <=> UDP-glucose. UDP-glucose <=> UDP-alpha-D-galactose (R00291, EC 5.1.3.2). Catalysed by UDP-glucose 4-epimerase: galE (NTHI723_01335).

[Further reactions]
  D-Tagatose 6-phosphate <=> D-Tagatose 1,6-bisphosphate. D-Tagatose 6-phosphate + ATP <=> D-Tagatose 1,6-bisphosphate + ADP (R03236, EC 2.7.1.11). Catalysed by 6-phosphofructokinase 1: pfkA (NTHI723_00632).
  D-Tagatose 6-phosphate <=> D-Tagatose 1,6-bisphosphate. CTP + D-Tagatose 6-phosphate <=> CDP + D-Tagatose 1,6-bisphosphate (R03237, EC 2.7.1.11). Catalysed by 6-phosphofructokinase 1: pfkA.
  D-Tagatose 6-phosphate <=> D-Tagatose 1,6-bisphosphate. UTP + D-Tagatose 6-phosphate <=> UDP + D-Tagatose 1,6-bisphosphate (R03238, EC 2.7.1.11). Catalysed by 6-phosphofructokinase 1: pfkA.
  D-Tagatose 6-phosphate <=> D-Tagatose 1,6-bisphosphate. ITP + D-Tagatose 6-phosphate <=> IDP + D-Tagatose 1,6-bisphosphate (R03239, EC 2.7.1.11). Catalysed by 6-phosphofructokinase 1: pfkA.
  D-Glucose 1-phosphate <=> UDP-glucose. UTP + D-Glucose 1-phosphate <=> Diphosphate + UDP-glucose (R00289, EC 2.7.7.9). Catalysed by UTP--glucose-1-phosphate uridylyltransferase: galU (NTHI723_00796).

[Modules complete in this genome]
  Galactose degradation, Leloir pathway, galactose => alpha-D-glucose-1P (M00632)
  UDP-Gal biosynthesis, Gal => UDP-Gal (M00554)
